Fructose and mannose metabolism in Campylobacter jejuni subsp. doylei
Subsystem of 32021.6 (emmamglass/Bacterial_Pathogens_GENRE_Database), a genome-scale metabolic model of Campylobacter jejuni subsp. doylei. It holds 8 reactions and 15 genes.
The model file names no subsystems; reactions are grouped by the subsystem or pathway that their identifiers have in BiGG, VMH, KEGG or MetaCyc, so a group may be only a fragment of its pathway.
Gene identifiers with a prefix, such as twi:Thewi_0157, appear to be sequence matches in KEGG and can belong to other species.

1. D-Allose-6-Phosphate Aldose-Ketose-Isomerase, EC 5.3.1.-
   D-Allose 6-phosphate ⇌ Allulose 6-phosphate  (cytosol)
   Genes: twi:Thewi_0157 or pcay:FRD00_24375 or cjd:JJD26997_0889

2. Mannose-1-Phosphate Guanylyltransferase, EC 2.7.7.13
   D-Mannose1-phosphate + GTP → GDP-mannose + PPi  (cytosol)
   Genes: ful:C4N20_04100 or nmr:Nmar_0541

3. D-Fructose 1-phosphate D-glyceraldehyde-3-phosphate-lyase, EC 4.1.2.13
   D-fructose-1-phosphate ⇌ D-Glyceraldehyde + Glycerone-phosphate  (cytosol)
   Genes: cjd:JJD26997_1072

4. L-fucose:NAD+ 1-oxidoreductase, EC 1.1.1.122
   L-Fucose + NAD ⇌ L-Fucono-1,5-lactone + NADH + H+  (cytosol)
   Genes: cjd:JJD26997_1449

5. D-Mannose 6-phosphate 1,6-phosphomutase, EC 5.4.2.8
   D-Mannose1-phosphate ⇌ D-mannose-6-phosphate  (cytosol)
   Genes: cjd:JJD26997_1740

6. GDP-6-deoxy-D-mannose:NADP+ 4-oxidoreductase, EC 1.1.1.187, 1.1.1.281
   GDP-D-rhamnose + NADP ⇌ NADPH + H+ + GDP-4-dehydro-D-rhamnose  (cytosol)
   Genes: cjj:CJJ81176_1426 or clx:CLAN_0158

7. GDP-L-fucose synthase, EC 1.1.1.271
   GDP-4-dehydro-D-rhamnose + NADPH + H+ ⇌ GDP-L-fucose + NADP  (cytosol)
   Genes: cjd:JJD26997_1765 or cjd:JJD26997_1764 or cjd:JJD26997_0705 or cux:CUP3940_1441 or cjd:JJD26997_0706

8. GDP-6-deoxy-D-mannose:NAD+ 4-oxidoreductase, EC 1.1.1.187, 1.1.1.281
   GDP-D-rhamnose + NAD ⇌ NADH + H+ + GDP-4-dehydro-D-rhamnose  (cytosol)
   Genes: cjj:CJJ81176_1426 or clx:CLAN_0158

Genes: twi:Thewi_0157, pcay:FRD00_24375, cjd:JJD26997_0889, cjd:JJD26997_1765, cjd:JJD26997_1764, cjd:JJD26997_0705, cux:CUP3940_1441, cjd:JJD26997_0706, ful:C4N20_04100, nmr:Nmar_0541, cjd:JJD26997_1072, cjd:JJD26997_1449, cjd:JJD26997_1740, cjj:CJJ81176_1426, clx:CLAN_0158